Aminobenzoate degradation in Staphylococcus aureus subsp. aureus ST772-MRSA-V
Subsystem of 1343064.4 (emmamglass/PATHGENN), a genome-scale metabolic model of Staphylococcus aureus subsp. aureus ST772-MRSA-V. It holds 4 reactions and 5 genes.
The model file names no subsystems; reactions are grouped by the subsystem or pathway that their identifiers have in BiGG, VMH, KEGG or MetaCyc, so a group may be only a fragment of its pathway.
The model names genes by KEGG entries, such as sau:SA1236. These are probably homologs, not this organism's own genes.

1. Benzoyl phosphate phosphohydrolase (rxn01034_c), EC 3.6.1.7
   Benzoyl phosphate + H2O → Benzoate + Phosphate + H+  (cytosol)
   Genes: sau:SA1236

2. Acylamide aminohydrolase (rxn03869_c), EC 3.5.1.4
   Benzamide + H2O → NH3 + Benzoate  (cytosol)
   Genes: vei:Veis_0353 or lagg:B0E33_10030

3. 4-Nitrophenylphosphatase (rxn27618_c), EC 3.1.3.1, 3.1.3.2, 3.1.3.41
   4-Nitrophenyl phosphate + H2O ⇌ PNP + Phosphate  (cytosol)
   Genes: sav:SAV0929

4. rxn07541 (rxn07541_c), EC 1.7.1.-
   o-Nitrobenzoate + 2 NADPH + 2 H+ ⇌ o-Hydroxylaminobenzoate + H2O + 2 NADP  (cytosol)
   Genes: ag:BAF56676